Cardiolipin Biosynthesis CL(i-12:0/16:0/i-17:0/i-24:0) (SMP0235327)

Organism: Homo sapiens
Category: Metabolite Pathway / Metabolic

Summary:
Cardiolipin (CL) is an important component of the inner mitochondrial membrane where it constitutes about 20% of the total lipid composition. It is essential for the optimal function of numerous enzymes that are involved in mitochondrial energy metabolism (Wikipedia). Cardiolipin biosynthesis occurs mainly in the mitochondria, but there also exists an alternative synthesis route for CDP-diacylglycerol that takes place in the endoplasmic reticulum. This second route may supplement this pathway. All membrane-localized enzymes are coloured dark green in the image. First, dihydroxyacetone phosphate (or glycerone phosphate) from glycolysis is used by the cytosolic enzyme glycerol-3-phosphate dehydrogenase [NAD(+)] to synthesize sn-glycerol 3-phosphate. Second, the mitochondrial outer membrane enzyme glycerol-3-phosphate acyltransferase esterifies an acyl-group to the sn-1 position of sn-glycerol 3-phosphate to form 1-acyl-sn-glycerol 3-phosphate (lysophosphatidic acid or LPA). Third, the enzyme 1-acyl-sn-glycerol-3-phosphate acyltransferase converts LPA into phosphatidic acid (PA or 1,2-diacyl-sn-glycerol 3-phosphate) by esterifying an acyl-group to the sn-2 position of the glycerol backbone. PA is then transferred to the inner mitochondrial membrane to continue cardiolipin synthesis. Fourth, magnesium-dependent phosphatidate cytidylyltransferase catalyzes the conversion of PA into CDP-diacylglycerol. Fifth, CDP-diacylglycerol--glycerol-3-phosphate 3-phosphatidyltransferase synthesizes phosphatidylglycerophosphate (PGP). Sixth, phosphatidylglycerophosphatase and protein-tyrosine phosphatase dephosphorylates PGP to form phosphatidylglycerol (PG). Last, cardiolipin synthase catalyzes the synthesis of cardiolipin by transferring a phosphatidyl group from a second CDP-diacylglycerol to PG. It requires a divalent metal cation cofactor.

Reactions among these elements:
1. Dihydroxyacetone phosphate + NADH => Glycerol 3-phosphate + NAD; catalyst: Glycerol-3-phosphate dehydrogenase [NAD(+)], cytoplasmic (GPD1)
2. Isododecanoyl-CoA + Glycerol 3-phosphate => Coenzyme A + LysoPA(i-12:0/0:0); catalyst: Glycerol-3-phosphate acyltransferase (GPAM)

Proteins:
Glycerol-3-phosphate dehydrogenase [NAD(+)], cytoplasmic (GPD1, P21695); 1-Acyl-sn-glycerol-3-phosphate acyltransferase epsilon (AGPAT5, Q9NUQ2); Phosphatidate cytidylyltransferase 2 (CDS2, O95674); CDP-diacylglycerol--glycerol-3-phosphate 3-phosphatidyltransferase, mitochondrial (PGS1, Q32NB8); Phosphatidylglycerophosphatase and protein-tyrosine phosphatase 1 (PTPMT1, Q8WUK0); Cardiolipin synthase (CRLS1, Q9UJA2); Glycerol-3-phosphate acyltransferase

Genes in the diagram:
GPAM

Metabolites:
CDP-DG(i-17:0/i-24:0); Coenzyme A; Cytidine monophosphate; Cytidine triphosphate; Dihydroxyacetone phosphate; Glycerol 3-phosphate; Hydrogen Ion; Isododecanoyl-CoA; LysoPA(i-12:0/0:0); NAD; NADH; PG(16:0/16:0); Phosphate; Pyrophosphate; Water

References:
PMID 16678169, PMID 21173190, PMID 22409430, PMID 16460752, PMID 24549054, PMID 7772607, PMID 14702039, PMID 17974005